De Novo Triacylglycerol Biosynthesis TG(10:0/17:0/a-17:0) (SMP0108645, PW109687)

Organism: Bos taurus
Category: Metabolite Pathway / Metabolic
Propagated by homology from SMP0031805

Description
A triglyceride (TG, triacylglycerol, TAG, or triacylglyceride) is an ester derived from glycerol and three fatty acids. Triglycerides are the main constituents of body fat in humans and other animals, as well as vegetable fat. They are also present in the blood to enable the bidirectional transference of adipose fat and blood glucose from the liver, and are a major component of human skin oils (Wikipedia). De novo biosynthesis of triglycerides is also known as the phosphatidic acid pathway, and it is mainly associated with the liver and adipose tissue. All membrane-localized enzymes are coloured dark green in the image. First, dihydroxyacetone phosphate (or glycerone phosphate) from glycolysis is used by the cytosolic enzyme glycerol-3-phosphate dehydrogenase [NAD(+)] to synthesize sn-glycerol 3-phosphate. Second, the mitochondrial outer membrane enzyme glycerol-3-phosphate acyltransferase esterifies an acyl-group to the sn-1 position of sn-glycerol 3-phosphate to form 1-acyl-sn-glycerol 3-phosphate (lysophosphatidic acid or LPA). The next three steps are localized to the endoplasmic reticulum membrane. The enzyme 1-acyl-sn-glycerol-3-phosphate acyltransferase converts LPA into phosphatidic acid (1,2-diacyl-sn-glycerol 3-phosphate) by esterifying an acyl-group to the sn-2 position of the glycerol backbone. Next, magnesium-dependent phosphatidate phosphatase catalyzes the conversion of phosphatidic acid into diacylglycerol. Last, the enzyme diacylglycerol O-acyltransferase synthesizes triacylglycerol from diacylglycerol and a fatty acyl-CoA.

Reactions and transport
1. NADH + Dihydroxyacetone phosphate + Hydrogen Ion => NAD + Glycerol 3-phosphate; catalyst: Glycerol-3-phosphate dehydrogenase [NAD(+)], cytoplasmic (GPD1)
2. Decanoyl-CoA + Glycerol 3-phosphate => Coenzyme A + LPA(10:0/0:0); catalyst: Dihydroxyacetone phosphate acyltransferase (GNPAT)
3. Transport: LPA(10:0/0:0) [Mitochondrial Outer Membrane] => LPA(10:0/0:0) [Endoplasmic Reticulum Membrane]
4. Heptadecanoyl-CoA + LPA(10:0/0:0) => Coenzyme A + PA(10:0/17:0); catalyst: 1-acyl-sn-glycerol-3-phosphate acyltransferase alpha (AGPAT1)
5. PA(10:0/17:0) + Water => DG(10:0/17:0/0:0) + Phosphate; catalyst: Lipin 1 (LPIN1)
6. DG(10:0/17:0/0:0) + Anteisoheptadecanoyl-CoA => Coenzyme A + TG(10:0/17:0/a-17:0); catalyst: Diacylglycerol O-acyltransferase 1 (DGAT1)

Linked pathways
Glycolysis via Dihydroxyacetone phosphate

Proteins
Glycerol-3-phosphate dehydrogenase [NAD(+)], cytoplasmic (GPD1, Q5EA88); Dihydroxyacetone phosphate acyltransferase (GNPAT, A4IF87); Lipin 1 (LPIN1, E1BPE8); Diacylglycerol O-acyltransferase 1 (DGAT1, Q8MK44); 1-acyl-sn-glycerol-3-phosphate acyltransferase alpha (AGPAT1, Q95JH2)

Metabolites
Anteisoheptadecanoyl-CoA; Coenzyme A; DG(10:0/17:0/0:0); Decanoyl-CoA; Dihydroxyacetone phosphate; Glycerol 3-phosphate; Heptadecanoyl-CoA; Hydrogen Ion; LPA(10:0/0:0); NAD; NADH; PA(10:0/17:0); Phosphate; TG(10:0/17:0/a-17:0); Water

References
PMID 8944226, PMID 16305752, PMID 11860120, PMID 19393038, PMID 11827942, PMID 12077321